Lactobacillus curvatus strain WiKim52 (Tjmoutinho/Lactobacillus): Galactose metabolism
Organism: Latilactobacillus curvatus
19 reactions and 15 genes.
The model file names no subsystems; reactions are grouped by the subsystem or pathway that their identifiers have in BiGG, VMH, KEGG or MetaCyc, so a group may be only a fragment of its pathway.

reaction | equation | compartment | EC | gene rule | PMID
rxn00890_c: 3-O-alpha-D-Galactosyl-1D-myo-inositol galactohydrolase | H2O + Galactinol <-> Galactose + L-Inositol | cytosol | 3.2.1.22 | 28038_._24_._peg_._374 | -
rxn00977_c: Epimelibiose galactohydrolase | H2O + Epimelibiose <-> Galactose + D-Mannose | cytosol | 3.2.1.22 | 28038_._24_._peg_._374 | -
rxn00817_c: melibiose galactohydrolase | H2O + Melibiose <-> D-Glucose + Galactose | cytosol | 3.2.1.22 | 28038_._24_._peg_._318 or 28038_._24_._peg_._374 | -
rxn00819_c: Galactosylglycerol galactohydrolase | H2O + Galactosylglycerol <-> Glycerol + Galactose | cytosol | 3.2.1.22 | 28038_._24_._peg_._374 | -
rxn00808_c: ATP:D-galactose 1-phosphotransferase | ATP + Galactose <-> ADP + H+ + D-Galactose 1-phosphate | cytosol | 2.7.1.6 | 28038_._24_._peg_._1724 | -
rxn00355_c: UTP:alpha-D-galactose-1-phosphate uridylyltransferase | UTP + D-Galactose 1-phosphate <-> PPi + UDP-galactose | cytosol | 2.7.7.10 | 28038_._24_._peg_._1722 | -
rxn00214_c: UDPglucose 4-epimerase | UDP-glucose <-> UDP-galactose | cytosol | 5.1.3.2 | 28038_._24_._peg_._1217 or 28038_._24_._peg_._1723 or 28038_._24_._peg_._924 | -
rxn00358_c: UDP-D-galactopyranose furanomutase | UDP-galactose <-> UDP-D-galacto-1,4-furanose | cytosol | 5.4.99.9 | 28038_._24_._peg_._855 | -
rxn02093_c: Melibiitol galactohydrolase | H2O + Melibiitol <-> Galactose + Sorbitol | cytosol | 3.2.1.22 | 28038_._24_._peg_._374 | -
rxn02318_c: D-Galactose 6-phosphate ketol-isomerase | 6-Phospho-D-galactose <-> D-Tagatose 6-phosphate | cytosol | 5.3.1.26 | 28038_._24_._peg_._1732 or 28038_._24_._peg_._1731 | -
rxn02316_c: UTP:D-Tagatose 6-phosphate 1-phosphotransferase | UTP + D-Tagatose 6-phosphate <-> UDP + H+ + D-Tagatose 1,6-biphosphate | cytosol | 2.7.1.11 | 28038_._24_._peg_._13 | -
rxn02315_c: CTP:D-Tagatose 6-phosphate 1-phosphotransferase | CTP + D-Tagatose 6-phosphate <-> H+ + CDP + D-Tagatose 1,6-biphosphate | cytosol | 2.7.1.11 | 28038_._24_._peg_._13 | -
rxn02314_c: ATP:D-tagatose-6-phosphate 1-phosphotransferase | ATP + D-Tagatose 6-phosphate <-> ADP + H+ + D-Tagatose 1,6-biphosphate | cytosol | 2.7.1.11, 2.7.1.144, 2.7.1.56 | 28038_._24_._peg_._1644 or 28038_._24_._peg_._1625 or 28038_._24_._peg_._13 or 28038_._24_._peg_._1724 | -
rxn02317_c: ITP:D-Tagatose 6-phosphate 1-phosphotransferase | ITP + D-Tagatose 6-phosphate <-> H+ + IDP + D-Tagatose 1,6-biphosphate | cytosol | 2.7.1.11 | 28038_._24_._peg_._13 | -
rxn00787_c: D-tagatose 1,6-bisphosphate D-glyceraldehyde-3-phosphate-lyase (glycerone-phosphate-forming) | D-Tagatose 1,6-biphosphate <-> Glycerone-phosphate + Glyceraldehyde3-phosphate | cytosol | 4.1.2.40 | 28038_._24_._peg_._1730 | -
rxn02596_c: a-galactosidase (stachyose) | H2O + Stachyose -> Galactose + Melitose | cytosol | 3.2.1.22 | 28038_._24_._peg_._318 or 28038_._24_._peg_._374 | -
rxn00818_c: Raffinose galactohydrolase | H2O + Melitose -> Sucrose + Galactose | cytosol | 3.2.1.22 | 28038_._24_._peg_._318 or 28038_._24_._peg_._374 | -
rxn00575_c: sucrose glucohydrolase | H2O + Sucrose -> D-Glucose + D-Fructose | cytosol | 3.2.1.10, 3.2.1.20, 3.2.1.48 | 28038_._24_._peg_._322 | -
rxn03838_c: rxn03838 | H2O + Manninotriose -> Galactose + Melibiose | cytosol | 3.2.1.22 | 28038_._24_._peg_._318 or 28038_._24_._peg_._374 | -